minNW_allOutput (diCenzo-GC/Tn-Core): Alanine, aspartate and glutamate metabolism
Organism: an organism or community that the file does not name
10 reactions and 21 genes.
The model file names no subsystems; reactions are grouped by the subsystem or pathway that their identifiers have in BiGG, VMH, KEGG or MetaCyc, so a group may be only a fragment of its pathway.

reaction | equation | compartment | EC | gene rule | PMID
L-Aspartic acid:oxygen oxidoreductase (deaminating) | H2O + O2 + L-Aspartate → H2O2 + Oxaloacetate + NH3 | cytosol | 1.4.3.16, 1.4.3.2 | smc02599 | -
L-Aspartate:2-oxoglutarate aminotransferase | L-Aspartate + 2-Oxoglutarate ⇌ Oxaloacetate + L-Glutamate | cytosol | 2.6.1.1 | smc04326 or smc01578 or smc00294 or smc00387 or smc02262 or smb20039 or smc01969 or smc04386 | -
L-Glutamine:D-fructose-6-phosphate aminotransferase (hexose | D-fructose-6-phosphate + L-Glutamine ⇌ L-Glutamate + D-Glucosamine phosphate | cytosol | 2.6.1.16 | sma0878 or smc00231 | -
L-Glutamate:NADP+ oxidoreductase (transaminating) | NADP + 2 L-Glutamate ⇌ H+ + NADPH + L-Glutamine + 2-Oxoglutarate | cytosol | 1.4.1.13 | (smc04026 or smc01814) and smc04028 | -
L-Glutamate:NADP+ oxidoreductase (deaminating) | H2O + NADP + L-Glutamate ⇌ H+ + NADPH + NH3 + 2-Oxoglutarate | cytosol | 1.4.1.3, 1.4.1.4 | sma0228 | -
L-aspartate:L-glutamine amido-ligase (AMP-forming) | ATP + H2O + L-Aspartate + L-Glutamine → PPi + L-Glutamate + AMP + L-Asparagine | cytosol | 6.3.5.4 | smb20652 | -
L-Citrulline:L-aspartate ligase (AMP-forming) | ATP + L-Aspartate + Citrulline ⇌ L-Argininosuccinate + PPi + AMP | cytosol | 6.3.4.5 | smc03826 | -
N-(L-Argininosuccinate) arginie-lyase | L-Argininosuccinate ⇌ Fumarate + L-Arginine | cytosol | 4.3.2.1 | smc00725 or smb21094 | -
L-Alanine:glyoxylate aminotransferase | L-Alanine + Glyoxalate ⇌ Glycine + Pyruvate | cytosol | 2.6.1.44 | sma1495 and sma1495 | -
L-Alanine:NAD+ oxidoreductase (deaminating) | H2O + NAD + L-Alanine ⇌ H+ + NADH + Pyruvate + NH3 | cytosol | 1.4.1.1 | smc01169 | -

Genes: smc00725, smb21094, smc02599, sma0878, smc00231, smc04326, smc01578, smc00294, smc00387, smc02262, smb20039, smc01969, smc04386, smc03826, smc04026, smc01814, smc04028, sma1495, smc01169, smb20652, sma0228